One subsystem of SRR9220072.asm1 (Gibbons-Lab/2021_microbiome_course_data), a genome-scale metabolic model of an organism or community that the file does not name: 13 reactions and 10 genes.
The model file names no subsystems; reactions are grouped by the subsystem or pathway that their identifiers have in BiGG, VMH, KEGG or MetaCyc, so a group may be only a fragment of its pathway.

- Cellobiose + H2O <=> 2 D-Glucose in the cytosol. Beta-glucosidase (EC 3.2.1.21, 3.2.1.74), encoded by k141_11_230 or k141_11_234.
- H2O + Maltose 6'-phosphate <=> D-Glucose 6-phosphate + D-Glucose in the cytosol. Maltose 6  phosphate glucosidase (EC 3.2.1.122), no gene assigned.
- H2O + Sucrose 6-phosphate => Beta-D-fructose + D-Glucose 6-phosphate in the cytosol. FFSD_2, encoded by k141_11_188.
- 4 ADPglucose => 4 ADP + Glycogen 4 units linear glucan + 4 H+ in the cytosol. Glycogen synthase  ADPGlc   4 units, no gene assigned.
- Glycogen 4 units linear glucan => Branching glycogen 4 units in the cytosol. 1 4 alpha glucan branching enzyme  glyg4n   bglyg4n, encoded by k141_19_227.
- Branching glycogen 4 units => Glycogen 4 units linear glucan in the cytosol. Glycogen debranching enzyme  bglyg4n   glyg4n, encoded by k141_19_245.
- Branching glycogen 4 units + H2O => Maltotetraose in the cytosol. Isoamylase, encoded by k141_19_245.
- ATP + Maltose <=> ADP + H+ + Alpha-maltose 1-phosphate in the cytosol. RXN-12960, encoded by k141_14_31.
- 2 Alpha-maltose 1-phosphate => Glycogen 4 units linear glucan + 2 Phosphate in the cytosol. Maltosyltransferase  4 units specific, encoded by k141_13_68.
- H2O + Maltose => 2 D-Glucose in the cytosol. Alpha glucosidase (EC 3.2.1.20), encoded by k141_14_31 or k141_8_5.
- Maltose + Phosphate => Beta D Glucose 1 phosphate + D-Glucose in the cytosol. Maltose phosphorylase (EC 2.4.1.8), no gene assigned.
- Beta D Glucose 1 phosphate => D-Glucose 6-phosphate in the cytosol. PGMT_2, encoded by k141_19_498.
- Maltose + Phosphate => H2O + Maltose 6'-phosphate in the cytosol. MNXR86162, encoded by k141_20_66.

Genes: k141_11_230, k141_11_234, k141_11_188, k141_19_227, k141_19_245, k141_14_31, k141_8_5, k141_13_68, k141_20_66, k141_19_498

Subsystem: Starch and sucrose metabolism